One subsystem of Clostridium difficile 630 (csbl/Jenior_CdifficileGENRE_2021), a genome-scale metabolic model of Clostridioides difficile 630: 8 reactions and 7 genes.
The model file names no subsystems; reactions are grouped by the subsystem or pathway that their identifiers have in BiGG, VMH, KEGG or MetaCyc, so a group may be only a fragment of its pathway.

reaction | equation | compartment | EC | gene rule | PMID
Isocitrate:NAD+ oxidoreductase (decarboxylating) | NAD + Isocitrate → NADH + CO2 + 2-Oxoglutarate | cytosol | 1.1.1.286, 1.1.1.41 | 272563_._8_._peg_._872 | -
isocitrate hydro-lyase (cis-aconitate-forming) | Isocitrate ⇌ H2O + cis-Aconitate | cytosol | 4.2.1.3 | 272563_._8_._peg_._871 | -
citrate hydro-lyase (cis-aconitate-forming) | Citrate ⇌ H2O + cis-Aconitate | cytosol | 4.2.1.3, 4.2.1.4 | 272563_._8_._peg_._871 | -
acetyl-CoA:oxaloacetate C-acetyltransferase (thioester-hydrolysing) | H2O + Acetyl-CoA + Oxaloacetate → CoA + H+ + Citrate | cytosol | 2.3.3.1, 2.3.3.16, 2.3.3.3 | 272563_._8_._peg_._1040 or 272563_._8_._peg_._2022 | -
Fumarate hydratase | H2O + Fumarate ⇌ L-Malate | cytosol | 4.2.1.2 | CD630_10030 and CD630_10040 | -
Succinyl-CoA synthase | Acetyl-CoA + Succinate ⇌ Acetate + 2 H+ + Succinyl-CoA | cytosol | 2.8.3.18 | CD630_21960 | -
Succinate:CoA ligase (ADP-forming) | ATP + CoA + Succinate ⇌ ADP + Phosphate + Succinyl-CoA | cytosol | 6.2.1.5 | - | -
Succinate:CoA ligase (GDP-forming) | CoA + Succinate + GTP ⇌ Phosphate + GDP + Succinyl-CoA | cytosol | 6.2.1.4 | - | -

Genes: 272563_._8_._peg_._872, 272563_._8_._peg_._871, 272563_._8_._peg_._1040, 272563_._8_._peg_._2022, CD630_10030, CD630_10040, CD630_21960

Subsystem: Citrate cycle (TCA cycle)